Riboflavin metabolism in Saccharomyces cerevisiae S288C
Subsystem of The Consensus Genome-Scale Metabolic Model of Yeast (hongzhonglu/digital_cell_course), a genome-scale metabolic model of Saccharomyces cerevisiae S288C. It holds 12 reactions and 13 genes.

1. 3,4-dihydroxy-2-butanone-4-phosphate synthase, EC 4.1.99.12
   D-ribulose 5-phosphate -> 2-hydroxy-3-oxobutyl phosphate + formate + H+  (cytoplasm)
   Genes: RIB3
   Evidence: PMID 12595523

2. riboflavin synthase, EC 2.5.1.78
   2-hydroxy-3-oxobutyl phosphate + 5-amino-6-(D-ribitylamino)uracil -> 6,7-dimethyl-8-(1-D-ribityl)lumazine + H+ + 2 H2O + phosphate  (cytoplasm)
   Genes: RIB4
   Note: model.S(601,738) curated (PR #222)

3. riboflavin synthase, EC 2.5.1.9
   2 6,7-dimethyl-8-(1-D-ribityl)lumazine + H+ -> 5-amino-6-(D-ribitylamino)uracil + riboflavin  (cytoplasm)
   Genes: RIB5
   Note: model.S(601,739) curated (PR #222)

4. riboflavin kinase, EC 2.7.1.26
   ATP + riboflavin -> ADP + FMN + H+  (cytoplasm)
   Genes: FMN1

5. FMN adenylyltransferase, EC 2.7.7.2
   ATP + FMN + H+ -> diphosphate + FAD  (cytoplasm)
   Genes: FAD1

6. riboflavin-5-phosphate phosphohydrolase, EC 3.1.3.2
   FMN + H2O <-> phosphate + riboflavin  (cytoplasm)
   Genes: DIA3
   Note: added after new annotation (PR #142)

7. acid phosphatase (secreted), EC 3.1.3.2
   FMN + H2O -> phosphate + riboflavin  (extracellular)
   Genes: PHO5 or PHO11 or PHO3 or PHO12
   Evidence: PMID 13405892

8. GTP cyclohydrolase II, EC 3.5.4.25
   GTP + 3 H2O -> 2,5-diamino-4-hydroxy-6-(5-phosphoribosylamino)pyrimidine + diphosphate + formate + 2 H+  (cytoplasm)
   Genes: RIB1

9. 2,5-diamino-6-ribosylamino-4(3H)-pyrimidinone 5'-phosphate reductase (NADPH), EC 1.1.1.302
   2,5-diamino-4-hydroxy-6-(5-phosphoribosylamino)pyrimidine + H+ + NADPH -> 2,5-diamino-6-(5-phosphono)ribitylamino-4(3H)-pyrimidinone + NADP(+)  (cytoplasm)
   Genes: RIB7
   Evidence: PMID 9068650

10. 2,5-diamino-6-ribitylamino-4(3H)-pyrimidinone 5'-phosphate deaminase, EC 3.5.4.26, 5.4.99.28
   2,5-diamino-6-(5-phosphono)ribitylamino-4(3H)-pyrimidinone + H+ + H2O -> 5-amino-6-(5-phosphoribitylamino)uracil + ammonium  (cytoplasm)
   Genes: RIB2
   Evidence: PMID 9068650
   Note: KEGG ID curated (PR #220)

11. pyrimidine phosphatase
   5-amino-6-(5-phosphoribitylamino)uracil + H2O -> 5-amino-6-(D-ribitylamino)uracil + phosphate  (cytoplasm)

12. riboflavin kinase, EC 2.7.1.26
   ATP + riboflavin -> ADP + FMN + H+  (mitochondrion)
   Genes: FMN1